One subsystem of AGORA2 Butyricicoccus nov ERR2221182, a genome-scale metabolic model of Butyricicoccus nov ERR2221182, version 2.01: 89 reactions and 12 genes.

1. 3-hydroxyacyl-CoA ((R)-3-hydroxybutanoyl-CoA), EC 4.2.1.55
   (R)-3-hydroxybutanoyl-CoA(4-) ⇌ crotonoyl-CoA(4-) + Water  (cytosol)
   Genes: ERR2221182.contigs.RAST.CDS.3314 or ERR2221182.contigs.RAST.CDS.2944

2. Fatty-Acid- Coenzyme A Ligase (Tetradecanoate), EC 6.2.1.3
   ATP + Coenzyme A + tetradecanoate (n-C14:0) → AMP + Diphosphate + Tetradecanoyl-CoA (n-C14:0CoA)  (cytosol)
   Genes: ERR2221182.contigs.RAST.CDS.2186

3. C160 Fatty Acid Activation, EC 6.2.1.3
   ATP + Coenzyme A + Hexadecanoate (n-C16:0) → AMP + Palmitoyl-CoA (n-C16:0CoA) + Diphosphate  (cytosol)
   Genes: ERR2221182.contigs.RAST.CDS.2186

4. Fatty-Acid- Coenzyme A Ligase (Hexadecenoate)
   ATP + Coenzyme A + Hexadecenoate (n-C16:1) ⇌ AMP + Hexadecenoyl-CoA (n-C16:1CoA) + Diphosphate  (cytosol)
   Genes: ERR2221182.contigs.RAST.CDS.2186

5. C180 Fatty Acid Activation, EC 6.2.1.3
   ATP + Coenzyme A + octadecanoate (n-C18:0) → AMP + Diphosphate + Stearoyl-CoA (n-C18:0CoA)  (cytosol)
   Genes: ERR2221182.contigs.RAST.CDS.2186

6. C181 Fatty Acid Activation, EC 6.2.1.3
   ATP + Coenzyme A + octadecenoate (n-C18:1) → AMP + Octadecenoyl-CoA (n-C18:1CoA) + Diphosphate  (cytosol)
   Genes: ERR2221182.contigs.RAST.CDS.2186

7. fatty-acid--CoA ligase (ANTEISO15), EC 6.2.1.3
   ATP + Coenzyme A + Fatty acid (Anteiso-C15:0) ⇌ fa4coa,Anteiso-C15:0 CoA Anteisopentadecanoyl-CoA + AMP + Diphosphate  (cytosol)
   Genes: ERR2221182.contigs.RAST.CDS.2186

8. fatty-acid--CoA ligase (ANTEISO17), EC 6.2.1.3
   ATP + Coenzyme A + Fatty acid (Anteiso-C17:0) ⇌ fa12coa,Anteiso-C17:0 CoA Anteisoheptadecanoyl-CoA + AMP + Diphosphate  (cytosol)
   Genes: ERR2221182.contigs.RAST.CDS.2186

9. fatty-acid--CoA ligase (ISO14), EC 6.2.1.3
   ATP + Coenzyme A + Fatty acid (Iso-C14:0) ⇌ AMP + fa1coa,Iso-C14:0 CoA Isotetradecanoyl-CoA + Diphosphate  (cytosol)
   Genes: ERR2221182.contigs.RAST.CDS.2186

10. fatty-acid--CoA ligase (ISO15), EC 6.2.1.3
   ATP + Coenzyme A + Fatty acid (Iso-C15:0) ⇌ AMP + fa3coa,Iso-C15:0 CoA Isopentadecanoyl-CoA + Diphosphate  (cytosol)
   Genes: ERR2221182.contigs.RAST.CDS.2186

11. fatty-acid--CoA ligase (ISO16), EC 6.2.1.3
   ATP + Coenzyme A + Fatty acid (iso-C16:0) ⇌ AMP + fa6coa,Iso-C16:0 CoA Isohexadecanoyl-CoA + Diphosphate  (cytosol)
   Genes: ERR2221182.contigs.RAST.CDS.2186

12. fatty-acid--CoA ligase (ISO17), EC 6.2.1.3
   ATP + Coenzyme A + Fatty acid (Iso-C17:0) ⇌ AMP + fa11coa, Iso-C17:0 CoA Isoheptadecanoyl-CoA + Diphosphate  (cytosol)
   Genes: ERR2221182.contigs.RAST.CDS.2186

13. 10-methyl-3-hydroxy-dodecanoyl-ACP hydro-lyase, EC 4.2.1.59
   10-methyl-3-hydroxy-dodecanoyl-ACP → 10-methyl-trans-dodec-2-enoyl-ACP + Water  (cytosol)

14. 10mtddec2eACP[c][e]:nad[c]P+ oxidoreductase (A-specific), EC 1.3.1.10
   10-methyl-trans-dodec-2-enoyl-ACP + proton + Nicotinamide adenine dinucleotide phosphate - reduced → 10-methyl-dodecanoyl-ACP + Nicotinamide adenine dinucleotide phosphate  (cytosol)

15. 10-methyl-dodecanoyl-ACPmalonyl-[acyl-carrier-protein] C-acyltransferase (decarboxylating), EC 2.3.1.41
   10-methyl-dodecanoyl-ACP + proton + Malonyl-[acyl-carrier protein] → 12-methyl-3-oxo-tetra-decanoyl-ACP + acyl carrier protein + Carbon dioxide  (cytosol)
   Genes: ERR2221182.contigs.RAST.CDS.3095 and (ERR2221182.contigs.RAST.CDS.3092 or ERR2221182.contigs.RAST.CDS.2187 or ERR2221182.contigs.RAST.CDS.2185)

16. 12-methyl-3-oxo-tetra-decanoyl-ACPNADP+ oxidoreductase, EC 1.1.1.100
   12-methyl-3-oxo-tetra-decanoyl-ACP + proton + Nicotinamide adenine dinucleotide phosphate - reduced ⇌ 12-methyl-3-hydroxy-tetra-decanoyl-ACP + Nicotinamide adenine dinucleotide phosphate  (cytosol)
   Genes: ERR2221182.contigs.RAST.CDS.1994 or ERR2221182.contigs.RAST.CDS.3093 or ERR2221182.contigs.RAST.CDS.2338 or ERR2221182.contigs.RAST.CDS.1795 or ERR2221182.contigs.RAST.CDS.748

17. 12-methyl-3-hydroxy-tetra-decanoyl-ACP hydro-lyase, EC 4.2.1.59
   12-methyl-3-hydroxy-tetra-decanoyl-ACP → 12-methyl-trans-tetra-dec-2-enoyl-ACP + Water  (cytosol)

18. 12-methyl-trans-tetra-dec-2-enoyl-ACPNAD+ oxidoreductase (A-specific), EC 1.3.1.9
   12-methyl-trans-tetra-dec-2-enoyl-ACP + proton + Nicotinamide adenine dinucleotide - reduced → 12-methyl-tetra-decanoyl-ACP + Nicotinamide adenine dinucleotide  (cytosol)

19. 12-methyl-tetra-decanoyl-ACPmalonyl-[acyl-carrier-protein] C-acyltransferase (decarboxylating), EC 2.3.1.41
   12-methyl-tetra-decanoyl-ACP + proton + Malonyl-[acyl-carrier protein] → 14-methyl-3-oxo-hexa-decanoyl-ACP + acyl carrier protein + Carbon dioxide  (cytosol)
   Genes: ERR2221182.contigs.RAST.CDS.3095 and (ERR2221182.contigs.RAST.CDS.3092 or ERR2221182.contigs.RAST.CDS.2187 or ERR2221182.contigs.RAST.CDS.2185)

20. 14-methyl-3-oxo-hexa-decanoyl-ACPNADP+ oxidoreductase, EC 1.1.1.100
   14-methyl-3-oxo-hexa-decanoyl-ACP + proton + Nicotinamide adenine dinucleotide phosphate - reduced ⇌ 14-methyl-3-hydroxy-hexa-decanoyl-ACP + Nicotinamide adenine dinucleotide phosphate  (cytosol)
   Genes: ERR2221182.contigs.RAST.CDS.3093 or ERR2221182.contigs.RAST.CDS.1994 or ERR2221182.contigs.RAST.CDS.748 or ERR2221182.contigs.RAST.CDS.1795 or ERR2221182.contigs.RAST.CDS.2338

21. 14-methyl-3-hydroxy-hexa-decanoyl-ACP hydro-lyase, EC 4.2.1.59
   14-methyl-3-hydroxy-hexa-decanoyl-ACP → 14-methyl-trans-hexa-dec-2-enoyl-ACP + Water  (cytosol)

22. 14mtpalm2eACP[c][e]:nad[c]P+ oxidoreductase (A-specific), EC 1.3.1.10
   14-methyl-trans-hexa-dec-2-enoyl-ACP + proton + Nicotinamide adenine dinucleotide phosphate - reduced → 14-methyl-hexa-decanoyl-ACP + Nicotinamide adenine dinucleotide phosphate  (cytosol)

23. Fatty-acyl-ACP synthase (n-C14:0ACP), reversed
   acyl carrier protein + Carbon dioxide + Water + Myristoyl-ACP (n-C14:0ACP) + 2 Nicotinamide adenine dinucleotide phosphate → Dodecanoyl-ACP (n-C12:0ACP) + 3 proton + Malonyl-[acyl-carrier protein] + 2 Nicotinamide adenine dinucleotide phosphate - reduced  (cytosol)

24. 3-oxoacyl-[acyl-carrier-protein] synthase (n-C14:0), EC 2.3.1.41
   Dodecanoyl-ACP (n-C12:0ACP) + proton + Malonyl-[acyl-carrier protein] → 3-Oxotetradecanoyl-[acyl-carrier protein] + acyl carrier protein + Carbon dioxide  (cytosol)
   Genes: (ERR2221182.contigs.RAST.CDS.3092 or ERR2221182.contigs.RAST.CDS.2187 or ERR2221182.contigs.RAST.CDS.2185) and ERR2221182.contigs.RAST.CDS.3095

25. 3-oxoacyl-[acyl-carrier-protein] reductase (n-C14:0), EC 1.1.1.100
   3-Oxotetradecanoyl-[acyl-carrier protein] + proton + Nicotinamide adenine dinucleotide phosphate - reduced ⇌ (R)-3-Hydroxytetradecanoyl-[acyl-carrier protein] + Nicotinamide adenine dinucleotide phosphate  (cytosol)
   Genes: ERR2221182.contigs.RAST.CDS.748 or ERR2221182.contigs.RAST.CDS.1795 or ERR2221182.contigs.RAST.CDS.2338 or ERR2221182.contigs.RAST.CDS.3093 or ERR2221182.contigs.RAST.CDS.1994

26. 3-oxoacyl-[acyl-carrier-protein] synthase (n-C10:0), EC 2.3.1.41
   proton + Malonyl-[acyl-carrier protein] + Octanoyl-ACP (n-C8:0ACP) → 3-Oxodecanoyl-[acyl-carrier protein] + acyl carrier protein + Carbon dioxide  (cytosol)
   Genes: (ERR2221182.contigs.RAST.CDS.2187 or ERR2221182.contigs.RAST.CDS.2185 or ERR2221182.contigs.RAST.CDS.3092) and ERR2221182.contigs.RAST.CDS.3095

27. 3-oxoacyl-[acyl-carrier-protein] reductase (n-C10:0), EC 1.1.1.100
   3-Oxodecanoyl-[acyl-carrier protein] + proton + Nicotinamide adenine dinucleotide phosphate - reduced ⇌ (R)-3-Hydroxydecanoyl-[acyl-carrier protein] + Nicotinamide adenine dinucleotide phosphate  (cytosol)
   Genes: ERR2221182.contigs.RAST.CDS.1795 or ERR2221182.contigs.RAST.CDS.748 or ERR2221182.contigs.RAST.CDS.2338 or ERR2221182.contigs.RAST.CDS.1994 or ERR2221182.contigs.RAST.CDS.3093

28. 10-methyl-undecanoyl-ACPmalonyl-[acyl-carrier-protein] C-acyltransferase (decarboxylating), EC 2.3.1.41
   10-methyl-undecanoyl-ACP + proton + Malonyl-[acyl-carrier protein] → 12-methyl-3-oxo-tridecanoyl-ACP + acyl carrier protein + Carbon dioxide  (cytosol)
   Genes: ERR2221182.contigs.RAST.CDS.3095 and (ERR2221182.contigs.RAST.CDS.2187 or ERR2221182.contigs.RAST.CDS.2185 or ERR2221182.contigs.RAST.CDS.3092)

29. 12-methyl-3-oxo-tridecanoyl-ACPNADP+ oxidoreductase, EC 1.1.1.100
   12-methyl-3-oxo-tridecanoyl-ACP + proton + Nicotinamide adenine dinucleotide phosphate - reduced ⇌ 12-methyl-3-hydroxy-tridecanoyl-ACP + Nicotinamide adenine dinucleotide phosphate  (cytosol)
   Genes: ERR2221182.contigs.RAST.CDS.748 or ERR2221182.contigs.RAST.CDS.1795 or ERR2221182.contigs.RAST.CDS.2338 or ERR2221182.contigs.RAST.CDS.3093 or ERR2221182.contigs.RAST.CDS.1994

30. 11-methyl-dodecanoyl-ACPmalonyl-[acyl-carrier-protein] C-acyltransferase (decarboxylating), EC 2.3.1.41
   11-methyl-dodecanoyl-ACP + proton + Malonyl-[acyl-carrier protein] → 13-methyl-3-oxo-tetra-decanoyl-ACP + acyl carrier protein + Carbon dioxide  (cytosol)
   Genes: (ERR2221182.contigs.RAST.CDS.2185 or ERR2221182.contigs.RAST.CDS.2187 or ERR2221182.contigs.RAST.CDS.3092) and ERR2221182.contigs.RAST.CDS.3095

31. 13-methyl-3-oxo-tetra-decanoyl-ACPNADP+ oxidoreductase, EC 1.1.1.100
   13-methyl-3-oxo-tetra-decanoyl-ACP + proton + Nicotinamide adenine dinucleotide phosphate - reduced ⇌ 13-methyl-3-hydroxy-tetra-decanoyl-ACP + Nicotinamide adenine dinucleotide phosphate  (cytosol)
   Genes: ERR2221182.contigs.RAST.CDS.3093 or ERR2221182.contigs.RAST.CDS.1994 or ERR2221182.contigs.RAST.CDS.1795 or ERR2221182.contigs.RAST.CDS.748 or ERR2221182.contigs.RAST.CDS.2338

32. 13-methyl-3-hydroxy-tetra-decanoyl-ACP hydro-lyase, EC 4.2.1.59
   13-methyl-3-hydroxy-tetra-decanoyl-ACP → 13-methyl-trans-tetra-dec-2-enoyl-ACP + Water  (cytosol)

33. 13-methyl-trans-tetra-dec-2-enoyl-ACPNAD+ oxidoreductase (A-specific), EC 1.3.1.9
   13-methyl-trans-tetra-dec-2-enoyl-ACP + proton + Nicotinamide adenine dinucleotide - reduced → 13-methyl-tetra-decanoyl-ACP + Nicotinamide adenine dinucleotide  (cytosol)

34. 13-methyl-tetra-decanoyl-ACPmalonyl-[acyl-carrier-protein] C-acyltransferase (decarboxylating), EC 2.3.1.41
   13-methyl-tetra-decanoyl-ACP + proton + Malonyl-[acyl-carrier protein] → 15-methyl-3-oxo-hexa-decanoyl-ACP + acyl carrier protein + Carbon dioxide  (cytosol)
   Genes: (ERR2221182.contigs.RAST.CDS.3092 or ERR2221182.contigs.RAST.CDS.2187 or ERR2221182.contigs.RAST.CDS.2185) and ERR2221182.contigs.RAST.CDS.3095

35. 15-methyl-3-oxo-hexa-decanoyl-ACPNADP+ oxidoreductase, EC 1.1.1.100
   15-methyl-3-oxo-hexa-decanoyl-ACP + proton + Nicotinamide adenine dinucleotide phosphate - reduced ⇌ 15-methyl-3-hydroxy-hexa-decanoyl-ACP + Nicotinamide adenine dinucleotide phosphate  (cytosol)
   Genes: ERR2221182.contigs.RAST.CDS.3093 or ERR2221182.contigs.RAST.CDS.1994 or ERR2221182.contigs.RAST.CDS.1795 or ERR2221182.contigs.RAST.CDS.748 or ERR2221182.contigs.RAST.CDS.2338

36. 15-methyl-3-hydroxy-hexa-decanoyl-ACP hydro-lyase, EC 4.2.1.59
   15-methyl-3-hydroxy-hexa-decanoyl-ACP → 15-methyl-trans-hexa-dec-2-enoyl-ACP + Water  (cytosol)

37. 15mtpalm2eACP[c][e]:nad[c]P+ oxidoreductase (A-specific), EC 1.3.1.10
   15-methyl-trans-hexa-dec-2-enoyl-ACP + proton + Nicotinamide adenine dinucleotide phosphate - reduced → 15-methyl-hexa-decanoyl-ACP + Nicotinamide adenine dinucleotide phosphate  (cytosol)

38. 3-oxoacyl-[acyl-carrier-protein] synthase (n-C12:0), EC 2.3.1.41
   Decanoyl-ACP (n-C10:0ACP) + proton + Malonyl-[acyl-carrier protein] → 3-Oxododecanoyl-[acyl-carrier protein] + acyl carrier protein + Carbon dioxide  (cytosol)
   Genes: (ERR2221182.contigs.RAST.CDS.3092 or ERR2221182.contigs.RAST.CDS.2185 or ERR2221182.contigs.RAST.CDS.2187) and ERR2221182.contigs.RAST.CDS.3095

39. 3-oxoacyl-[acyl-carrier-protein] reductase (n-C12:0), EC 1.1.1.100
   3-Oxododecanoyl-[acyl-carrier protein] + proton + Nicotinamide adenine dinucleotide phosphate - reduced ⇌ (R)-3-Hydroxydodecanoyl-[acyl-carrier protein] + Nicotinamide adenine dinucleotide phosphate  (cytosol)
   Genes: ERR2221182.contigs.RAST.CDS.3093 or ERR2221182.contigs.RAST.CDS.1994 or ERR2221182.contigs.RAST.CDS.1795 or ERR2221182.contigs.RAST.CDS.748 or ERR2221182.contigs.RAST.CDS.2338

40. 12-methyl-tridecanoyl-ACPmalonyl-[acyl-carrier-protein] C-acyltransferase (decarboxylating), EC 2.3.1.41
   12-methyl-tridecanoyl-ACP + proton + Malonyl-[acyl-carrier protein] → 14-methyl-3-oxo-pentadecanoyl-ACP + acyl carrier protein + Carbon dioxide  (cytosol)
   Genes: ERR2221182.contigs.RAST.CDS.3095 and (ERR2221182.contigs.RAST.CDS.2185 or ERR2221182.contigs.RAST.CDS.2187 or ERR2221182.contigs.RAST.CDS.3092)

41. 14-methyl-3-oxo-pentadecanoyl-ACPNADP+ oxidoreductase, EC 1.1.1.100
   14-methyl-3-oxo-pentadecanoyl-ACP + proton + Nicotinamide adenine dinucleotide phosphate - reduced ⇌ 14-methyl-3-hydroxy-pentadecanoyl-ACP + Nicotinamide adenine dinucleotide phosphate  (cytosol)
   Genes: ERR2221182.contigs.RAST.CDS.3093 or ERR2221182.contigs.RAST.CDS.1994 or ERR2221182.contigs.RAST.CDS.2338 or ERR2221182.contigs.RAST.CDS.1795 or ERR2221182.contigs.RAST.CDS.748

42. 3-oxoacyl-[acyl-carrier-protein] synthase (n-C16:0), EC 2.3.1.41
   proton + Malonyl-[acyl-carrier protein] + Myristoyl-ACP (n-C14:0ACP) → 3-Oxohexadecanoyl-[acyl-carrier protein] + acyl carrier protein + Carbon dioxide  (cytosol)
   Genes: (ERR2221182.contigs.RAST.CDS.3092 or ERR2221182.contigs.RAST.CDS.2187 or ERR2221182.contigs.RAST.CDS.2185) and ERR2221182.contigs.RAST.CDS.3095

43. 3-oxoacyl-[acyl-carrier-protein] reductase (n-C16:0), EC 1.1.1.100
   3-Oxohexadecanoyl-[acyl-carrier protein] + proton + Nicotinamide adenine dinucleotide phosphate - reduced ⇌ R-3-hydroxypalmitoyl-[acyl-carrier protein] + Nicotinamide adenine dinucleotide phosphate  (cytosol)
   Genes: ERR2221182.contigs.RAST.CDS.1795 or ERR2221182.contigs.RAST.CDS.748 or ERR2221182.contigs.RAST.CDS.2338 or ERR2221182.contigs.RAST.CDS.1994 or ERR2221182.contigs.RAST.CDS.3093

44. 3-oxoacyl-[acyl-carrier-protein] synthase (n-C18:0), EC 2.3.1.41
   proton + Malonyl-[acyl-carrier protein] + Palmitoyl-ACP (n-C16:0ACP) → 3-Oxooctadecanoyl-[acyl-carrier protein] + acyl carrier protein + Carbon dioxide  (cytosol)
   Genes: ERR2221182.contigs.RAST.CDS.3095 and (ERR2221182.contigs.RAST.CDS.2187 or ERR2221182.contigs.RAST.CDS.2185 or ERR2221182.contigs.RAST.CDS.3092)

45. 3-oxoacyl-[acyl-carrier-protein] reductase (n-C18:0), EC 1.1.1.100
   3-Oxooctadecanoyl-[acyl-carrier protein] + proton + Nicotinamide adenine dinucleotide phosphate - reduced ⇌ (R)-3-Hydroxyoctadecanoyl-[acyl-carrier protein] + Nicotinamide adenine dinucleotide phosphate  (cytosol)
   Genes: ERR2221182.contigs.RAST.CDS.3093 or ERR2221182.contigs.RAST.CDS.1994 or ERR2221182.contigs.RAST.CDS.2338 or ERR2221182.contigs.RAST.CDS.748 or ERR2221182.contigs.RAST.CDS.1795

46. 2-methylpropionyl-ACPmalonyl-[acyl-carrier-protein] C-acyltransferase (decarboxylating), EC 2.3.1.41
   2-methylpropionyl-ACP,isobutyryl-ACP + proton + Malonyl-[acyl-carrier protein] → 4-methyl-3-oxo-pentanoyl-ACP + acyl carrier protein + Carbon dioxide  (cytosol)
   Genes: ERR2221182.contigs.RAST.CDS.3095 and (ERR2221182.contigs.RAST.CDS.2187 or ERR2221182.contigs.RAST.CDS.2185 or ERR2221182.contigs.RAST.CDS.3092)

47. 4-methyl-3-oxo-pentanoyl-ACPNADP+ oxidoreductase, EC 1.1.1.100
   4-methyl-3-oxo-pentanoyl-ACP + proton + Nicotinamide adenine dinucleotide phosphate - reduced ⇌ 4-methyl-3-hydroxy-pentanoyl-ACP + Nicotinamide adenine dinucleotide phosphate  (cytosol)
   Genes: ERR2221182.contigs.RAST.CDS.3093 or ERR2221182.contigs.RAST.CDS.1994 or ERR2221182.contigs.RAST.CDS.2338 or ERR2221182.contigs.RAST.CDS.748 or ERR2221182.contigs.RAST.CDS.1795

48. 3-methylbutanoyl-ACPmalonyl-[acyl-carrier-protein] C-acyltransferase (decarboxylating), EC 2.3.1.41
   3-methylbutanoyl-ACP,isovaleryl-ACP + proton + Malonyl-[acyl-carrier protein] → 5-methyl-3-oxo-hexanoyl-ACP + acyl carrier protein + Carbon dioxide  (cytosol)
   Genes: (ERR2221182.contigs.RAST.CDS.2185 or ERR2221182.contigs.RAST.CDS.2187 or ERR2221182.contigs.RAST.CDS.3092) and ERR2221182.contigs.RAST.CDS.3095

49. 5-methyl-3-oxo-hexanoyl-ACPNADP+ oxidoreductase, EC 1.1.1.100
   5-methyl-3-oxo-hexanoyl-ACP + proton + Nicotinamide adenine dinucleotide phosphate - reduced ⇌ 5-methyl-3-hydroxy-hexanoyl-ACP + Nicotinamide adenine dinucleotide phosphate  (cytosol)
   Genes: ERR2221182.contigs.RAST.CDS.1994 or ERR2221182.contigs.RAST.CDS.3093 or ERR2221182.contigs.RAST.CDS.1795 or ERR2221182.contigs.RAST.CDS.748 or ERR2221182.contigs.RAST.CDS.2338

50. 5-methyl-3-hydroxy-hexanoyl-ACP hydro-lyase, EC 4.2.1.59
   5-methyl-3-hydroxy-hexanoyl-ACP → 5-methyl-trans-hex-2-enoyl-ACP + Water  (cytosol)

51. 5mthex2eACP[c][e]:nad[c]P+ oxidoreductase (A-specific), EC 1.3.1.10
   5-methyl-trans-hex-2-enoyl-ACP + proton + Nicotinamide adenine dinucleotide phosphate - reduced → 5-methyl-hexanoyl-ACP + Nicotinamide adenine dinucleotide phosphate  (cytosol)

52. 5-methyl-hexanoyl-ACPmalonyl-[acyl-carrier-protein] C-acyltransferase (decarboxylating), EC 2.3.1.41
   5-methyl-hexanoyl-ACP + proton + Malonyl-[acyl-carrier protein] → 7-methyl-3-oxo-octanoyl-ACP + acyl carrier protein + Carbon dioxide  (cytosol)
   Genes: (ERR2221182.contigs.RAST.CDS.2187 or ERR2221182.contigs.RAST.CDS.2185 or ERR2221182.contigs.RAST.CDS.3092) and ERR2221182.contigs.RAST.CDS.3095

53. 7-methyl-3-oxo-octanoyl-ACPNADP+ oxidoreductase, EC 1.1.1.100
   7-methyl-3-oxo-octanoyl-ACP + proton + Nicotinamide adenine dinucleotide phosphate - reduced ⇌ 7-methyl-3-hydroxy-octanoyl-ACP + Nicotinamide adenine dinucleotide phosphate  (cytosol)
   Genes: ERR2221182.contigs.RAST.CDS.2338 or ERR2221182.contigs.RAST.CDS.748 or ERR2221182.contigs.RAST.CDS.1795 or ERR2221182.contigs.RAST.CDS.1994 or ERR2221182.contigs.RAST.CDS.3093

54. 7-methyl-3-hydroxy-octanoyl-ACP hydro-lyase, EC 4.2.1.59
   7-methyl-3-hydroxy-octanoyl-ACP → 7-methyl-trans-oct-2-enoyl-ACP + Water  (cytosol)

55. 7mtoct2eACP[c][e]:nad[c]P+ oxidoreductase (A-specific), EC 1.3.1.10
   7-methyl-trans-oct-2-enoyl-ACP + proton + Nicotinamide adenine dinucleotide phosphate - reduced → 7-methyl-octanoyl-ACP + Nicotinamide adenine dinucleotide phosphate  (cytosol)

56. 7-methyl-octanoyl-ACPmalonyl-[acyl-carrier-protein] C-acyltransferase (decarboxylating), EC 2.3.1.41
   7-methyl-octanoyl-ACP + proton + Malonyl-[acyl-carrier protein] → 9-methyl-3-oxo-decanoyl-ACP + acyl carrier protein + Carbon dioxide  (cytosol)
   Genes: ERR2221182.contigs.RAST.CDS.3095 and (ERR2221182.contigs.RAST.CDS.3092 or ERR2221182.contigs.RAST.CDS.2187 or ERR2221182.contigs.RAST.CDS.2185)

57. 9-methyl-3-oxo-decanoyl-ACPNADP+ oxidoreductase, EC 1.1.1.100
   9-methyl-3-oxo-decanoyl-ACP + proton + Nicotinamide adenine dinucleotide phosphate - reduced ⇌ 9-methyl-3-hydroxy-decanoyl-ACP + Nicotinamide adenine dinucleotide phosphate  (cytosol)
   Genes: ERR2221182.contigs.RAST.CDS.1795 or ERR2221182.contigs.RAST.CDS.748 or ERR2221182.contigs.RAST.CDS.2338 or ERR2221182.contigs.RAST.CDS.3093 or ERR2221182.contigs.RAST.CDS.1994

58. 9-methyl-3-hydroxy-decanoyl-ACP hydro-lyase, EC 4.2.1.59
   9-methyl-3-hydroxy-decanoyl-ACP → 9-methyl-trans-dec-2-enoyl-ACP + Water  (cytosol)

59. 9-methyl-trans-dec-2-enoyl-ACPNAD+ oxidoreductase (A-specific), EC 1.3.1.9
   9-methyl-trans-dec-2-enoyl-ACP + proton + Nicotinamide adenine dinucleotide - reduced → 9-methyl-decanoyl-ACP + Nicotinamide adenine dinucleotide  (cytosol)

60. 9-methyl-decanoyl-ACPmalonyl-[acyl-carrier-protein] C-acyltransferase (decarboxylating), EC 2.3.1.41
   9-methyl-decanoyl-ACP + proton + Malonyl-[acyl-carrier protein] → 11-methyl-3-oxo-dodecanoyl-ACP + acyl carrier protein + Carbon dioxide  (cytosol)
   Genes: (ERR2221182.contigs.RAST.CDS.3092 or ERR2221182.contigs.RAST.CDS.2187 or ERR2221182.contigs.RAST.CDS.2185) and ERR2221182.contigs.RAST.CDS.3095

61. 11-methyl-3-oxo-dodecanoyl-ACPNADP+ oxidoreductase, EC 1.1.1.100
   11-methyl-3-oxo-dodecanoyl-ACP + proton + Nicotinamide adenine dinucleotide phosphate - reduced ⇌ 11-methyl-3-hydroxy-dodecanoyl-ACP + Nicotinamide adenine dinucleotide phosphate  (cytosol)
   Genes: ERR2221182.contigs.RAST.CDS.1994 or ERR2221182.contigs.RAST.CDS.3093 or ERR2221182.contigs.RAST.CDS.748 or ERR2221182.contigs.RAST.CDS.1795 or ERR2221182.contigs.RAST.CDS.2338

62. 11-methyl-3-hydroxy-dodecanoyl-ACP hydro-lyase, EC 4.2.1.59
   11-methyl-3-hydroxy-dodecanoyl-ACP → 11-methyl-trans-dodec-2-enoyl-ACP + Water  (cytosol)

63. 11-methyl-trans-dodec-2-enoyl-ACPNAD+ oxidoreductase (A-specific), EC 1.3.1.9
   11-methyl-trans-dodec-2-enoyl-ACP + proton + Nicotinamide adenine dinucleotide - reduced → 11-methyl-dodecanoyl-ACP + Nicotinamide adenine dinucleotide  (cytosol)

64. 4-methyl-3-oxo-hexanoyl-ACPmalonyl-[acyl-carrier-protein] C-acyltransferase (decarboxylating), EC 2.3.1.41
   2-methylbutanoyl-ACP,2-methylbutyryl-ACP + proton + Malonyl-[acyl-carrier protein] → 4-methyl-3-oxo-hexanoyl-ACP + acyl carrier protein + Carbon dioxide  (cytosol)
   Genes: (ERR2221182.contigs.RAST.CDS.3092 or ERR2221182.contigs.RAST.CDS.2185 or ERR2221182.contigs.RAST.CDS.2187) and ERR2221182.contigs.RAST.CDS.3095

65. 4-methyl-3-oxo-hexanoyl-ACPNADP+ oxidoreductase, EC 1.1.1.100
   4-methyl-3-oxo-hexanoyl-ACP + proton + Nicotinamide adenine dinucleotide phosphate - reduced ⇌ 4-methyl-3-hydroxy-hexanoyl-ACP + Nicotinamide adenine dinucleotide phosphate  (cytosol)
   Genes: ERR2221182.contigs.RAST.CDS.1994 or ERR2221182.contigs.RAST.CDS.3093 or ERR2221182.contigs.RAST.CDS.748 or ERR2221182.contigs.RAST.CDS.1795 or ERR2221182.contigs.RAST.CDS.2338

66. 4-methyl-3-hydroxy-hexanoyl-ACP hydro-lyase, EC 4.2.1.59
   4-methyl-3-hydroxy-hexanoyl-ACP → 4-methyl-trans-hex-2-enoyl-ACP + Water  (cytosol)

67. 4mthex2eACP[c][e]:nad[c]P+ oxidoreductase (A-specific), EC 1.3.1.10
   4-methyl-trans-hex-2-enoyl-ACP + proton + Nicotinamide adenine dinucleotide phosphate - reduced → 4-methyl-hexanoyl-ACP + Nicotinamide adenine dinucleotide phosphate  (cytosol)

68. 4-methyl-hexanoyl-ACPmalonyl-[acyl-carrier-protein] C-acyltransferase (decarboxylating), EC 2.3.1.41
   4-methyl-hexanoyl-ACP + proton + Malonyl-[acyl-carrier protein] → 6-methyl-3-oxo-octanoyl-ACP + acyl carrier protein + Carbon dioxide  (cytosol)
   Genes: (ERR2221182.contigs.RAST.CDS.2187 or ERR2221182.contigs.RAST.CDS.2185 or ERR2221182.contigs.RAST.CDS.3092) and ERR2221182.contigs.RAST.CDS.3095

69. 6-methyl-3-oxo-octanoyl-ACPNADP+ oxidoreductase, EC 1.1.1.100
   6-methyl-3-oxo-octanoyl-ACP + proton + Nicotinamide adenine dinucleotide phosphate - reduced ⇌ 6-methyl-3-hydroxy-octanoyl-ACP + Nicotinamide adenine dinucleotide phosphate  (cytosol)
   Genes: ERR2221182.contigs.RAST.CDS.748 or ERR2221182.contigs.RAST.CDS.1795 or ERR2221182.contigs.RAST.CDS.2338 or ERR2221182.contigs.RAST.CDS.1994 or ERR2221182.contigs.RAST.CDS.3093

70. 6-methyl-3-hydroxy-octanoyl-ACP hydro-lyase, EC 4.2.1.59
   6-methyl-3-hydroxy-octanoyl-ACP → 6-methyl-trans-oct-2-enoyl-ACP + Water  (cytosol)

71. 6-methyl-trans-oct-2-enoyl-ACPNAD+ oxidoreductase (A-specific), EC 1.3.1.9
   6-methyl-trans-oct-2-enoyl-ACP + proton + Nicotinamide adenine dinucleotide - reduced → 6-methyl-octanoyl-ACP + Nicotinamide adenine dinucleotide  (cytosol)

72. 6-methyl-octanoyl-ACPmalonyl-[acyl-carrier-protein] C-acyltransferase (decarboxylating), EC 2.3.1.41
   6-methyl-octanoyl-ACP + proton + Malonyl-[acyl-carrier protein] → 8-methyl-3-oxo-decanoyl-ACP + acyl carrier protein + Carbon dioxide  (cytosol)
   Genes: ERR2221182.contigs.RAST.CDS.3095 and (ERR2221182.contigs.RAST.CDS.3092 or ERR2221182.contigs.RAST.CDS.2187 or ERR2221182.contigs.RAST.CDS.2185)

73. 8-methyl-3-oxo-decanoyl-ACPNADP+ oxidoreductase, EC 1.1.1.100
   8-methyl-3-oxo-decanoyl-ACP + proton + Nicotinamide adenine dinucleotide phosphate - reduced ⇌ 8-methyl-3-hydroxy-decanoyl-ACP + Nicotinamide adenine dinucleotide phosphate  (cytosol)
   Genes: ERR2221182.contigs.RAST.CDS.1994 or ERR2221182.contigs.RAST.CDS.3093 or ERR2221182.contigs.RAST.CDS.2338 or ERR2221182.contigs.RAST.CDS.1795 or ERR2221182.contigs.RAST.CDS.748

74. 8-methyl-3-hydroxy-decanoyl-ACP hydro-lyase, EC 4.2.1.59
   8-methyl-3-hydroxy-decanoyl-ACP → 8-methyl-trans-dec-2-enoyl-ACP + Water  (cytosol)

75. 8-methyl-trans-dec-2-enoyl-ACPNAD+ oxidoreductase (A-specific), EC 1.3.1.9
   8-methyl-trans-dec-2-enoyl-ACP + proton + Nicotinamide adenine dinucleotide - reduced → 8-methyl-decanoyl-ACP + Nicotinamide adenine dinucleotide  (cytosol)

76. 8-methyl-decanoyl-ACPmalonyl-[acyl-carrier-protein] C-acyltransferase (decarboxylating), EC 2.3.1.41
   8-methyl-decanoyl-ACP + proton + Malonyl-[acyl-carrier protein] → 10-methyl-3-oxo-dodecanoyl-ACP + acyl carrier protein + Carbon dioxide  (cytosol)
   Genes: (ERR2221182.contigs.RAST.CDS.3092 or ERR2221182.contigs.RAST.CDS.2185 or ERR2221182.contigs.RAST.CDS.2187) and ERR2221182.contigs.RAST.CDS.3095

77. 10-methyl-3-oxo-dodecanoyl-ACPNADP+ oxidoreductase, EC 1.1.1.100
   10-methyl-3-oxo-dodecanoyl-ACP + proton + Nicotinamide adenine dinucleotide phosphate - reduced ⇌ 10-methyl-3-hydroxy-dodecanoyl-ACP + Nicotinamide adenine dinucleotide phosphate  (cytosol)
   Genes: ERR2221182.contigs.RAST.CDS.2338 or ERR2221182.contigs.RAST.CDS.1795 or ERR2221182.contigs.RAST.CDS.748 or ERR2221182.contigs.RAST.CDS.3093 or ERR2221182.contigs.RAST.CDS.1994

78. 4-methyl-pentanoyl-ACPmalonyl-[acyl-carrier-protein] C-acyltransferase (decarboxylating), EC 2.3.1.41
   4-methyl-pentanoyl-ACP + proton + Malonyl-[acyl-carrier protein] → 6-methyl-3-oxo-heptanoyl-ACP + acyl carrier protein + Carbon dioxide  (cytosol)
   Genes: (ERR2221182.contigs.RAST.CDS.3092 or ERR2221182.contigs.RAST.CDS.2185 or ERR2221182.contigs.RAST.CDS.2187) and ERR2221182.contigs.RAST.CDS.3095

79. 6-methyl-3-oxo-heptanoyl-ACPNADP+ oxidoreductase, EC 1.1.1.100
   6-methyl-3-oxo-heptanoyl-ACP + proton + Nicotinamide adenine dinucleotide phosphate - reduced ⇌ 6-methyl-3-hydroxy-heptanoyl-ACP + Nicotinamide adenine dinucleotide phosphate  (cytosol)
   Genes: ERR2221182.contigs.RAST.CDS.2338 or ERR2221182.contigs.RAST.CDS.1795 or ERR2221182.contigs.RAST.CDS.748 or ERR2221182.contigs.RAST.CDS.3093 or ERR2221182.contigs.RAST.CDS.1994

80. 3-oxoacyl-[acyl-carrier-protein] synthase (n-C6:0), EC 2.3.1.41
   Butyryl-ACP (n-C4:0ACP) + proton + Malonyl-[acyl-carrier protein] → 3-Oxohexanoyl-[acyl-carrier protein] + acyl carrier protein + Carbon dioxide  (cytosol)
   Genes: (ERR2221182.contigs.RAST.CDS.3092 or ERR2221182.contigs.RAST.CDS.2187 or ERR2221182.contigs.RAST.CDS.2185) and ERR2221182.contigs.RAST.CDS.3095

81. 3-oxoacyl-[acyl-carrier-protein] reductase (n-C6:0), EC 1.1.1.100
   3-Oxohexanoyl-[acyl-carrier protein] + proton + Nicotinamide adenine dinucleotide phosphate - reduced ⇌ (R)-3-Hydroxyhexanoyl-[acyl-carrier protein] + Nicotinamide adenine dinucleotide phosphate  (cytosol)
   Genes: ERR2221182.contigs.RAST.CDS.3093 or ERR2221182.contigs.RAST.CDS.1994 or ERR2221182.contigs.RAST.CDS.2338 or ERR2221182.contigs.RAST.CDS.748 or ERR2221182.contigs.RAST.CDS.1795

82. 6-methyl-heptanoyl-ACPmalonyl-[acyl-carrier-protein] C-acyltransferase (decarboxylating), EC 2.3.1.41
   6-methyl-heptanoyl-ACP + proton + Malonyl-[acyl-carrier protein] → 8-methyl-3-oxo-nonanoyl-ACP + acyl carrier protein + Carbon dioxide  (cytosol)
   Genes: (ERR2221182.contigs.RAST.CDS.3092 or ERR2221182.contigs.RAST.CDS.2185 or ERR2221182.contigs.RAST.CDS.2187) and ERR2221182.contigs.RAST.CDS.3095

83. 8-methyl-3-oxo-nonanoyl-ACPNADP+ oxidoreductase, EC 1.1.1.100
   8-methyl-3-oxo-nonanoyl-ACP + proton + Nicotinamide adenine dinucleotide phosphate - reduced ⇌ 8-methyl-3-hydroxy-nonanoyl-ACP + Nicotinamide adenine dinucleotide phosphate  (cytosol)
   Genes: ERR2221182.contigs.RAST.CDS.1994 or ERR2221182.contigs.RAST.CDS.3093 or ERR2221182.contigs.RAST.CDS.748 or ERR2221182.contigs.RAST.CDS.1795 or ERR2221182.contigs.RAST.CDS.2338

84. 3-oxoacyl-[acyl-carrier-protein] synthase (n-C8:0), EC 2.3.1.41
   proton + Hexanoyl-ACP (n-C6:0ACP) + Malonyl-[acyl-carrier protein] → 3-Oxooctanoyl-[acyl-carrier protein] + acyl carrier protein + Carbon dioxide  (cytosol)
   Genes: ERR2221182.contigs.RAST.CDS.3095 and (ERR2221182.contigs.RAST.CDS.2187 or ERR2221182.contigs.RAST.CDS.2185 or ERR2221182.contigs.RAST.CDS.3092)

85. 3-oxoacyl-[acyl-carrier-protein] reductase (n-C8:0), EC 1.1.1.100
   3-Oxooctanoyl-[acyl-carrier protein] + proton + Nicotinamide adenine dinucleotide phosphate - reduced ⇌ (R)-3-Hydroxyoctanoyl-[acyl-carrier protein] + Nicotinamide adenine dinucleotide phosphate  (cytosol)
   Genes: ERR2221182.contigs.RAST.CDS.2338 or ERR2221182.contigs.RAST.CDS.748 or ERR2221182.contigs.RAST.CDS.1795 or ERR2221182.contigs.RAST.CDS.1994 or ERR2221182.contigs.RAST.CDS.3093

86. 8-methyl-nonanoyl-ACPmalonyl-[acyl-carrier-protein] C-acyltransferase (decarboxylating), EC 2.3.1.41
   8-methyl-nonanoyl-ACP + proton + Malonyl-[acyl-carrier protein] → 10-methyl-3-oxo-undecanoyl-ACP + acyl carrier protein + Carbon dioxide  (cytosol)
   Genes: ERR2221182.contigs.RAST.CDS.3095 and (ERR2221182.contigs.RAST.CDS.2185 or ERR2221182.contigs.RAST.CDS.2187 or ERR2221182.contigs.RAST.CDS.3092)

87. 10-methyl-3-oxo-undecanoyl-ACPNADP+ oxidoreductase, EC 1.1.1.100
   10-methyl-3-oxo-undecanoyl-ACP + proton + Nicotinamide adenine dinucleotide phosphate - reduced ⇌ 10-methyl-3-hydroxy-undecanoyl-ACP + Nicotinamide adenine dinucleotide phosphate  (cytosol)
   Genes: ERR2221182.contigs.RAST.CDS.2338 or ERR2221182.contigs.RAST.CDS.1795 or ERR2221182.contigs.RAST.CDS.748 or ERR2221182.contigs.RAST.CDS.1994 or ERR2221182.contigs.RAST.CDS.3093

88. beta-ketoacyl-ACP synthase, EC 2.3.1.41
   Acetyl-ACP + proton + Malonyl-[acyl-carrier protein] → acyl carrier protein + Acetoacetyl-ACP + Carbon dioxide  (cytosol)
   Genes: ERR2221182.contigs.RAST.CDS.3095 and (ERR2221182.contigs.RAST.CDS.3092 or ERR2221182.contigs.RAST.CDS.2185 or ERR2221182.contigs.RAST.CDS.2187)

89. 3-oxoacyl-[acyl-carrier-protein] reductase (n-C4:0), EC 1.1.1.100
   Acetoacetyl-ACP + proton + Nicotinamide adenine dinucleotide phosphate - reduced ⇌ (3R)-3-Hydroxyacyl-[acyl-carrier protein] + Nicotinamide adenine dinucleotide phosphate  (cytosol)
   Genes: ERR2221182.contigs.RAST.CDS.3093 or ERR2221182.contigs.RAST.CDS.1994 or ERR2221182.contigs.RAST.CDS.2338 or ERR2221182.contigs.RAST.CDS.1795 or ERR2221182.contigs.RAST.CDS.748

Genes: ERR2221182.contigs.RAST.CDS.1795, ERR2221182.contigs.RAST.CDS.748, ERR2221182.contigs.RAST.CDS.2338, ERR2221182.contigs.RAST.CDS.1994, ERR2221182.contigs.RAST.CDS.3093, ERR2221182.contigs.RAST.CDS.2187, ERR2221182.contigs.RAST.CDS.2185, ERR2221182.contigs.RAST.CDS.3092, ERR2221182.contigs.RAST.CDS.3095, ERR2221182.contigs.RAST.CDS.3314, ERR2221182.contigs.RAST.CDS.2944, ERR2221182.contigs.RAST.CDS.2186

Subsystem: Fatty acid synthesis